Chloroalkane and chloroalkene degradation in Escherichia coli O17:K52:H18 (strain UMN026 / ExPEC)
Subsystem of Path2Models BMID000000141933, a genome-scale metabolic model of Escherichia coli O17:K52:H18 (strain UMN026 / ExPEC). It holds 4 reactions and 6 genes.
The model assigns no subsystems; reactions are grouped by the KEGG pathway of their KEGG reaction, so a group may be only a fragment of its pathway. Arrows are two-way because the pipeline did not curate directions.

reaction | equation | compartment | EC | gene rule | PMID
trans-3-Chloro-2-propene-1-ol:NAD+ oxidoreductase | H(+) + NADH(2-) + trans-3-Chloroallyl aldehyde ⇌ 3-chloroprop-2-en-1-ol + NAD(+) | intracellular | 1.1.1.1 | ECUMN_0399 or ECUMN_1538 or ECUMN_1733 or ECUMN_4104 | -
cis-3-chloro-2-propene-1-ol:NAD+ oxidoreductase | H(+) + NADH(2-) + cis-3-Chloroallyl aldehyde ⇌ cis-3-chloroprop-2-en-1-ol + NAD(+) | intracellular | 1.1.1.1 | ECUMN_0399 or ECUMN_1538 or ECUMN_1733 or ECUMN_4104 | -
toluene dioxygenase | 4 H(+) + 3 Cl(-) + glyoxylate + NAD(+) ⇌ H(+) + NADH(2-) + trichloroethene + H2O + dioxygen | intracellular | 1.14.12.11 | ECUMN_2860 or ECUMN_2862 | -
toluene dioxygenase | 5 H(+) + 2 formate + 3 Cl(-) + NAD(+) ⇌ H(+) + NADH(2-) + trichloroethene + 2 H2O + dioxygen | intracellular | 1.14.12.11 | ECUMN_2860 or ECUMN_2862 | -